AGORA2 Klebsiella oxytoca 10 5243, a genome-scale metabolic model of Klebsiella oxytoca 10 5243: subsystems with one or two reactions
Reactions are grouped by the subsystem they have in other AGORA2 strains.

Polycyclic aromatic hydrocarbon degradation
- 1-Hydroxy-2-naphthoate + 2 proton + Nicotinamide adenine dinucleotide - reduced + O2 → 1,2-Naphthalenediol + Carbon dioxide + Water + Nicotinamide adenine dinucleotide in the cytoplasm. Salicylate hydroxylase (EC 1.14.13.1), encoded by HMPREF9687_RS22420.
- proton + Nicotinamide adenine dinucleotide - reduced + O2 + Salicylic acid, o-Hydroxybenzoic acid → Catechol + Carbon dioxide + Water + Nicotinamide adenine dinucleotide in the cytoplasm. salicylate,NADH:oxygen oxidoreductase (1-hydroxylating, decarboxylating) (EC 1.14.13.1), encoded by HMPREF9687_RS22420.

Carbon fixation pathways in prokaryotes
- 3-hydroxypropanoyl-CoA(4-) ⇌ Water + acryloyl-CoA(4-) in the cytoplasm. 3-Hydroxypropionyl-CoA hydro-lyase, encoded by HMPREF9687_RS13615 or HMPREF9687_RS04525.

Aminobenzoate degradation
- 4-nitrophenyl phosphate(2-) + Water → proton + hydrogenphosphate + 4-Hydroxynitrobenzene, p-Nitrophenol in the cytoplasm. 4-Nitrophenyl phosphate phosphohydrolase (EC 3.1.3.1, 3.1.3.2, 3.1.3.41), encoded by HMPREF9687_RS26325.

Methane metabolism
- D-arabino-6-Phospho-hex-3-ulose ⇌ D-Fructose 6-phosphate in the cytoplasm. 6-phospho-3-hexuloisomerase (EC 5.3.1.27), encoded by HMPREF9687_RS10185 or HMPREF9687_RS10130.

Phosphonate and phosphinate metabolism
- (2-Aminoethyl)phosphonate + Pyruvate → L-alanine + Phosphonoacetaldehyde in the cytoplasm. 2 aminoethylphosphonate pyruvate transaminase (EC 2.6.1.37), encoded by HMPREF9687_RS06140.

Biosynthesis of siderophore group nonribosomal peptides
- Water + Isochorismate → 2,3-Dihydro-2,3-dihydroxybenzoate + Pyruvate in the cytoplasm. isochorismatase (EC 3.3.2.1), encoded by HMPREF9687_RS24615 or HMPREF9687_RS26385.
- 2,3-Dihydro-2,3-dihydroxybenzoate + Nicotinamide adenine dinucleotide ⇌ 2,3-Dihydroxybenzoate + proton + Nicotinamide adenine dinucleotide - reduced in the cytoplasm. 2,3-dihydro-2,3-dihydroxybenzoate dehydrogenase (EC 1.3.1.28), encoded by HMPREF9687_RS24610.

Nucleotide sugar metabolism
- dTTP + D-Glucose 1-phosphate + proton → dTDP-glucose(2-) + Diphosphate in the cytoplasm. Glucose-1-Phosphate Thymidylyltransferase (EC 2.7.7.24), encoded by HMPREF9687_RS14995 or HMPREF9687_RS04920.
- dTDP-glucose(2-) → dTDP-4-dehydro-6-deoxy-alpha-D-glucose(2-) + Water in the cytoplasm. DTDPglucose 4, 6-Dehydratase (EC 4.2.1.46), encoded by HMPREF9687_RS14990 or HMPREF9687_RS04925 or HMPREF9687_RS15015.

Heparan sulfate degradation
- Water + Lactulose → D-Fructose + D-Galactose in the cytoplasm. B-galactosidase (Lactulose), encoded by 883118.3.1794_12.peg or 883118.3.280_16.peg.

tRNA Charging
- L-Glutamyl-tRNA(Glu) + proton + Nicotinamide adenine dinucleotide phosphate - reduced → L-Glutamate 1-semialdehyde + Nicotinamide adenine dinucleotide phosphate + tRNA (Glu) in the cytoplasm. glutamyl-tRNA reductase (EC 1.2.1.70), encoded by HMPREF9687_RS16495.
- ATP + L-glutamate + tRNA (Glu) → AMP + L-Glutamyl-tRNA(Glu) + Diphosphate in the cytoplasm. Glutamyl-tRNA synthetase (EC 6.1.1.17), encoded by HMPREF9687_RS13240.

Miscellaneous
- Carbon dioxide + Water ⇌ proton + Bicarbonate in the cytoplasm. Carboxylic Acid Dissociation (EC 4.2.1.1), encoded by HMPREF9687_RS17565 or HMPREF9687_RS08100 or HMPREF9687_RS04030.

Squalene and cholesterol synthesis
- Isopentenyl diphosphate ⇌ Dimethylallyl diphosphate in the cytoplasm. Isopentenyl-Diphosphate D-Isomerase (EC 5.3.3.2), encoded by HMPREF9687_RS10010.

Aminophosphonate metabolism
- Water + Phosphonoacetaldehyde → Acetaldehyde + hydrogenphosphate in the cytoplasm. phosphonoacetaldehyde hydrolase (EC 3.11.1.1), encoded by HMPREF9687_RS06135.

Oxidative phosphorylation
- Water + Diphosphate → proton + 2 hydrogenphosphate in the cytoplasm. Inorganic Diphosphatase (EC 3.6.1.1), encoded by HMPREF9687_RS19665 or HMPREF9687_RS01995.

Lipoate metabolism
- ATP + Lipoate ⇌ lipoyl-AMP(1-) + Diphosphate in the cytoplasm. RE1944 (EC 2.3.1.65), encoded by HMPREF9687_RS03190 or HMPREF9687_RS15210 or HMPREF9687_RS03185.

Selenoamino acid metabolism
- ATP + Water + Selenide → AMP + hydrogenphosphate + Selenophosphate in the cytoplasm. Selenophosphate Synthase (EC 2.7.9.3), encoded by HMPREF9687_RS21335.